Pathway: Phosphotransferase system (PTS) - Serratia sp. AS13
KEGG pathway sra02060
Organism: Serratia sp. AS13 (Prokaryotes > Bacteria > Enterobacteria > Serratia)
Genes are placed on KEGG's reference pathway by orthology. The organism may not use every step.
Class: Environmental Information Processing > Membrane transport

Interactions and regulation (reference wiring, genes placed by orthology)
SerAS13_3642 [ptsI] activates SerAS13_3641 [ptsH] by phosphorylation.
SerAS13_3641 [ptsH] activates the complex of SerAS13_3643 [crr] + SerAS13_1861 [ptsG], SerAS13_1200 [nagE], the complex of SerAS13_2218 [malX]/SerAS13_3821 [malX] + SerAS13_3643 [crr], SerAS13_3852 [scrA]/SerAS13_4350 [scrA], SerAS13_0087 [bglF]/SerAS13_2282 [bglF], the complex of SerAS13_0513 [ascF] + SerAS13_3643 [crr], the complex of SerAS13_0475 [treB] + SerAS13_3643 [crr], SerAS13_3643 [crr], the complex of SerAS13_0759 [celB]/SerAS13_2412 [celB]/SerAS13_4365 [celB] + SerAS13_0758 [celA]/SerAS13_2411 [celA]/SerAS13_4366 [celA] + SerAS13_2414 [celC]/SerAS13_4364 [celC]/SerAS13_4683 [celC], SerAS13_0031 [mtlA], the complex of SerAS13_2913 [manZ] + SerAS13_2912 [manY] + SerAS13_2911 [manX] and the complex of SerAS13_2211 [ulaA] + SerAS13_2208 [ulaC] + SerAS13_2212 [ulaB] by phosphorylation.
The complex of SerAS13_3643 [crr] + SerAS13_1861 [ptsG] is linked to D-Glucose 6-phosphate (relation type not given).
The complex of SerAS13_2913 [manZ] + SerAS13_2912 [manY] + SerAS13_2911 [manX] is linked to D-Mannose 6-phosphate (relation type not given).
SerAS13_1200 [nagE] is linked to N-Acetyl-D-glucosamine 6-phosphate (relation type not given).
The complex of SerAS13_2218 [malX]/SerAS13_3821 [malX] + SerAS13_3643 [crr] is linked to Maltose 6'-phosphate/D-Glucose 6-phosphate (relation type not given).
SerAS13_0087 [bglF]/SerAS13_2282 [bglF] is linked to Arbutin 6-phosphate/Salicin 6-phosphate (relation type not given).
SerAS13_3852 [scrA]/SerAS13_4350 [scrA] is linked to Sucrose 6-phosphate (relation type not given).
The complex of SerAS13_0513 [ascF] + SerAS13_3643 [crr] is linked to Arbutin 6-phosphate/Salicin 6-phosphate/6-Phospho-beta-D-glucosyl-(1,4)-D-glucose (relation type not given).
SerAS13_3643 [crr] is linked to N-Acetylmuramic acid 6-phosphate (relation type not given).
The complex of SerAS13_0475 [treB] + SerAS13_3643 [crr] is linked to alpha,alpha'-Trehalose 6-phosphate (relation type not given).
SerAS13_0031 [mtlA] is linked to D-Mannitol 1-phosphate (relation type not given).
The complex of SerAS13_2211 [ulaA] + SerAS13_2208 [ulaC] + SerAS13_2212 [ulaB] is linked to L-Ascorbate 6-phosphate (relation type not given).
The complex of SerAS13_0759 [celB]/SerAS13_2412 [celB]/SerAS13_4365 [celB] + SerAS13_0758 [celA]/SerAS13_2411 [celA]/SerAS13_4366 [celA] + SerAS13_2414 [celC]/SerAS13_4364 [celC]/SerAS13_4683 [celC] is linked to N,N'-Diacetylchitobiose 6'-phosphate/6-Phospho-beta-D-glucosyl-(1,4)-D-glucose (relation type not given).
SerAS13_3642 [ptsI] activates SerAS13_3374 [fruB]/SerAS13_3641 [ptsH] by phosphorylation.
SerAS13_3374 [fruB]/SerAS13_3641 [ptsH] activates SerAS13_3372 [fruA] by phosphorylation.
D-Glucose is linked to the complex of SerAS13_3643 [crr] + SerAS13_1861 [ptsG] (relation type not given).
D-Mannose is linked to the complex of SerAS13_2913 [manZ] + SerAS13_2912 [manY] + SerAS13_2911 [manX] (relation type not given).
SerAS13_3373 [fruK] is linked to beta-D-Fructose 1,6-bisphosphate (relation type not given).
N-Acetyl-D-glucosamine is linked to SerAS13_1200 [nagE] (relation type not given).
Maltose/D-Glucose is linked to the complex of SerAS13_2218 [malX]/SerAS13_3821 [malX] + SerAS13_3643 [crr] (relation type not given).
SerAS13_4013 [ptsP] activates SerAS13_4477 [ptsO] by phosphorylation.
SerAS13_4477 [ptsO] activates SerAS13_4475 [ptsN] by phosphorylation.
Sucrose is linked to SerAS13_3852 [scrA]/SerAS13_4350 [scrA] (relation type not given).
Arbutin/Salicin is linked to SerAS13_0087 [bglF]/SerAS13_2282 [bglF] (relation type not given).
Arbutin/Salicin/Cellobiose is linked to the complex of SerAS13_0513 [ascF] + SerAS13_3643 [crr] (relation type not given).
Nitrogen is linked to SerAS13_4475 [ptsN] (relation type not given).
alpha,alpha-Trehalose is linked to the complex of SerAS13_0475 [treB] + SerAS13_3643 [crr] (relation type not given).
N-Acetylmuramate is linked to SerAS13_3643 [crr] (relation type not given).
Mannitol is linked to SerAS13_0031 [mtlA] (relation type not given).
Ascorbate is linked to the complex of SerAS13_2211 [ulaA] + SerAS13_2208 [ulaC] + SerAS13_2212 [ulaB] (relation type not given).
Cellobiose/Chitobiose is linked to the complex of SerAS13_0759 [celB]/SerAS13_2412 [celB]/SerAS13_4365 [celB] + SerAS13_0758 [celA]/SerAS13_2411 [celA]/SerAS13_4366 [celA] + SerAS13_2414 [celC]/SerAS13_4364 [celC]/SerAS13_4683 [celC] (relation type not given).

Genes
SerAS13_3642: phosphoenolpyruvate-protein phosphotransferase [K08483; EC 2.7.3.9]
SerAS13_3641: Phosphotransferase system, phosphocarrier protein HPr [K02784]
SerAS13_3643: PTS system, glucose subfamily, IIA subunit [K02777; EC 2.7.1.-]
SerAS13_1861: PTS system, glucose-specific IIBC subunit [K02779; EC 2.7.1.199]
SerAS13_1200: PTS system, N-acetylglucosamine-specific IIBC subunit [K02804; EC 2.7.1.193]
SerAS13_2218: PTS system maltose and glucose-specific IIBC component protein [K02791; EC 2.7.1.199, 2.7.1.208]
SerAS13_3821: PTS system, glucose-like IIB subunint [K02791; EC 2.7.1.199, 2.7.1.208]
SerAS13_3852: Protein-N(pi)-phosphohistidine--sugar phosphotransferase [K02810; EC 2.7.1.211]
SerAS13_4350: PTS system, sucrose-specific IIBC subunit [K02810; EC 2.7.1.211]
SerAS13_0087: PTS system, beta-glucoside-specific IIABC subunit [K02757; EC 2.7.1.-]
SerAS13_2282: PTS system, beta-glucoside-specific IIABC subunit [K02757; EC 2.7.1.-]
SerAS13_0513: Protein-N(pi)-phosphohistidine--sugar phosphotransferase [K02753; EC 2.7.1.-]
SerAS13_1960: PTS system, glucose-like IIB subunint [K02750; EC 2.7.1.208, 2.7.1.-]
SerAS13_2260: PTS system, alpha-glucoside-specific IIBC subunit [K02750; EC 2.7.1.208, 2.7.1.-]
SerAS13_0475: PTS system, trehalose-specific IIBC subunit [K02819; EC 2.7.1.201]
SerAS13_0031: PTS system, mannitol-specific IIC subunit [K02800; EC 2.7.1.197]
SerAS13_2414: phosphotransferase system PTS lactose/cellobiose-specific IIA subunit [K02759; EC 2.7.1.196, 2.7.1.205]
SerAS13_4364: phosphotransferase system PTS lactose/cellobiose-specific IIA subunit [K02759; EC 2.7.1.196, 2.7.1.205]
SerAS13_4683: phosphotransferase system PTS lactose/cellobiose-specific IIA subunit [K02759; EC 2.7.1.196, 2.7.1.205]
SerAS13_0758: PTS system, lactose/cellobiose family IIB subunit [K02760; EC 2.7.1.196, 2.7.1.205]
SerAS13_2411: phosphotransferase system lactose/cellobiose-specific IIB subunit [K02760; EC 2.7.1.196, 2.7.1.205]
SerAS13_4366: phosphotransferase system lactose/cellobiose-specific IIB subunit [K02760; EC 2.7.1.196, 2.7.1.205]
SerAS13_0759: PTS system, cellobiose-specific IIC subunit [K02761]
SerAS13_2412: PTS system, lactose/cellobiose family IIC subunit [K02761]
SerAS13_4365: PTS system, lactose/cellobiose family IIC subunit [K02761]
SerAS13_2911: PTS system, mannose/fructose/sorbose family, IIB subunit [K02794; EC 2.7.1.191]
SerAS13_2912: PTS system, mannose/fructose/sorbose family, IIC subunit [K02795]
SerAS13_2913: PTS system, mannose/fructose/sorbose family, IID subunit [K02796]
SerAS13_2208: putative PTS IIA-like nitrogen-regulatory protein PtsN [K02821; EC 2.7.1.194]
SerAS13_2212: phosphotransferase system lactose/cellobiose-specific IIB subunit [K02822; EC 2.7.1.194]
SerAS13_2211: PTS system ascorbate-specific transporter subunit IIC [K03475]
SerAS13_3374: phosphocarrier, HPr family [K11183; EC 2.7.1.202]
SerAS13_3372: PTS system, fructose subfamily, IIC subunit [K02770; EC 2.7.1.202]
SerAS13_3373: 1-phosphofructokinase [K00882; EC 2.7.1.56]
SerAS13_4013: PTSINtr with GAF domain, PtsP [K08484; EC 2.7.3.9]
SerAS13_4477: Phosphotransferase system, phosphocarrier protein HPr [K08485]
SerAS13_4475: PTS IIA-like nitrogen-regulatory protein PtsN [K02806; EC 2.7.1.-]
